A KEGG organism pathway
Organism: Burkholderia thailandensis H0587 (Prokaryotes > Bacteria > Betaproteobacteria > Burkholderia)
Derived from the reference map by orthology, which does not show that the pathway is active here.

Interactions and regulation (reference wiring, genes placed by orthology)
* Key: -> activation, -| inhibition, => induced expression, =| repressed expression, --- binding, -+- dissociation, ..> indirect effect, -/- lost interaction, ... state change.
* ptsP -> BTL_3313 [ptsH]/BTL_3987 [ptsH] (phosphorylation)
* BTL_3313 [ptsH]/BTL_3987 [ptsH] -> nagE; BTL_3314 [manXa] (phosphorylation)
* BTL_3314 [manXa] is linked to D-Mannose 6-phosphate (relation type not given)
* nagE is linked to N-Acetyl-D-glucosamine 6-phosphate (relation type not given)
* ptsP -> ptsP/BTL_3313 [ptsH]/BTL_3987 [ptsH] (phosphorylation)
* ptsP/BTL_3313 [ptsH]/BTL_3987 [ptsH] -> fruA (phosphorylation)
* D-Mannose is linked to BTL_3314 [manXa] (relation type not given)
* BTL_3696 [fruK] is linked to beta-D-Fructose 1,6-bisphosphate (relation type not given)
* N-Acetyl-D-glucosamine is linked to nagE (relation type not given)
* Nitrogen is linked to ptsN (relation type not given)

Genes
* ptsP (BTL_3312): phosphoenolpyruvate-protein phosphotransferase [K08483; EC 2.7.3.9]
* BTL_3313: phosphocarrier, HPr family protein [K02784]
* BTL_3987: PTS HPr component phosphorylation site family protein [K02784]
* nagE (BTL_3275): PTS system, N-acetylglucosamine-specific IIBC component [K02804; EC 2.7.1.193]
* BTL_3314: PTS system fructose IIA component family protein [K02793; EC 2.7.1.191]
* ptsP (BTL_3276): phosphoenolpyruvate-protein phosphotransferase [K23993; EC 2.7.3.9, 2.7.1.202]
* ptsP (BTL_3695): phosphoenolpyruvate-protein phosphotransferase [K23993; EC 2.7.3.9, 2.7.1.202]
* fruA (BTL_3697): PTS system fructose-specific EIIBC component [K02770; EC 2.7.1.202]
* BTL_3696: hexose kinase, 1-phosphofructokinase family protein [K00882; EC 2.7.1.56]
* ptsN (BTL_3241): PTS IIA-like nitrogen-regulatory protein PtsN [K02806; EC 2.7.1.-]

This pathway is Phosphotransferase system (PTS) - Burkholderia thailandensis H0587.
KEGG pathway btz02060
Class: Environmental Information Processing > Membrane transport
